One subsystem of workspaceWorkingMsiModel25Aug (franciscozorrilla/Chalmers-iGEM2018), a genome-scale metabolic model of an organism or community that the file does not name: 29 reactions.

1. HMR_2227, EC 2.3.1.85
   [ACP] + propanoyl-CoA → CoA + propanoyl-[ACP]  (system)

2. HMR_2228, EC 2.3.1.85
   malonyl-[ACP] + propanoyl-[ACP] → [ACP] + 3-oxopentanoyl-[ACP] + CO2  (system)

3. HMR_2229, EC 2.3.1.85
   3-oxopentanoyl-[ACP] + H+ + NADPH → 3-hydroxypentanoyl-[ACP] + NADP+  (system)

4. HMR_2230, EC 2.3.1.85
   3-hydroxypentanoyl-[ACP] → (2E)-pentenoyl-[ACP] + H2O  (system)

5. HMR_2231, EC 2.3.1.85
   (2E)-pentenoyl-[ACP] + H+ + NADPH → NADP+ + pentanoyl-[ACP]  (system)

6. HMR_2232, EC 2.3.1.85
   malonyl-[ACP] + pentanoyl-[ACP] → [ACP] + 3-oxoheptanoyl-[ACP] + CO2  (system)

7. HMR_2233, EC 2.3.1.85
   3-oxoheptanoyl-[ACP] + H+ + NADPH → 3-hydroxyheptanoyl-[ACP] + NADP+  (system)

8. HMR_2234, EC 2.3.1.85
   3-hydroxyheptanoyl-[ACP] → (2E)-heptenoyl-[ACP] + H2O  (system)

9. HMR_2235, EC 2.3.1.85
   (2E)-heptenoyl-[ACP] + H+ + NADPH → heptanoyl-[ACP] + NADP+  (system)

10. HMR_2236, EC 2.3.1.85
   heptanoyl-[ACP] + malonyl-[ACP] → [ACP] + 3-oxononanoyl-[ACP] + CO2  (system)

11. HMR_2237, EC 2.3.1.85
   3-oxononanoyl-[ACP] + H+ + NADPH → 3-hydroxynonanoyl-[ACP] + NADP+  (system)

12. HMR_2238, EC 2.3.1.85
   3-hydroxynonanoyl-[ACP] → (2E)-nonenoyl-[ACP] + H2O  (system)

13. HMR_2239, EC 2.3.1.85
   (2E)-nonenoyl-[ACP] + H+ + NADPH → NADP+ + nonanoyl-[ACP]  (system)

14. HMR_2240, EC 2.3.1.85
   malonyl-[ACP] + nonanoyl-[ACP] → [ACP] + 3-oxoundecanoyl-[ACP] + CO2  (system)

15. HMR_2241, EC 2.3.1.85
   3-oxoundecanoyl-[ACP] + H+ + NADPH → 3-hydroxyundecanoyl-[ACP] + NADP+  (system)

16. HMR_2242, EC 2.3.1.85
   3-hydroxyundecanoyl-[ACP] → (2E)-undecenoyl-[ACP] + H2O  (system)

17. HMR_2243, EC 2.3.1.85
   (2E)-undecenoyl-[ACP] + H+ + NADPH → NADP+ + undecanoyl-[ACP]  (system)

18. HMR_2244, EC 2.3.1.85
   malonyl-[ACP] + undecanoyl-[ACP] → [ACP] + 3-oxotridecanoyl-[ACP] + CO2  (system)

19. HMR_2245, EC 2.3.1.85
   3-oxotridecanoyl-[ACP] + H+ + NADPH → 3-hydroxytridecanoyl-[ACP] + NADP+  (system)

20. HMR_2246, EC 2.3.1.85
   3-hydroxytridecanoyl-[ACP] → (2E)-tridecenoyl-[ACP] + H2O  (system)

21. HMR_2247, EC 2.3.1.85
   (2E)-tridecenoyl-[ACP] + H+ + NADPH → NADP+ + tridecanoyl-[ACP]  (system)

22. HMR_2249, EC 2.3.1.85
   malonyl-[ACP] + tridecanoyl-[ACP] → [ACP] + 3-oxopentadecanoyl-[ACP] + CO2  (system)

23. HMR_2250, EC 2.3.1.85
   3-oxopentadecanoyl-[ACP] + H+ + NADPH → 3-hydroxypentadecanoyl-[ACP] + NADP+  (system)

24. HMR_2251, EC 2.3.1.85
   3-hydroxypentadecanoyl-[ACP] → (2E)-pentadecenoyl-[ACP] + H2O  (system)

25. HMR_2252, EC 2.3.1.85
   (2E)-pentadecenoyl-[ACP] + H+ + NADPH → NADP+ + pentadecanoyl-[ACP]  (system)

26. HMR_2254, EC 2.3.1.85
   malonyl-[ACP] + pentadecanoyl-[ACP] → [ACP] + 3-oxoheptadecanoyl-[ACP] + CO2  (system)

27. HMR_2255, EC 2.3.1.85
   3-oxoheptadecanoyl-[ACP] + H+ + NADPH → 3-hydroxyheptadecanoyl-[ACP] + NADP+  (system)

28. HMR_2256, EC 2.3.1.85
   3-hydroxyheptadecanoyl-[ACP] → (2E)-heptadecenoyl-[ACP] + H2O  (system)

29. HMR_2257, EC 2.3.1.85
   (2E)-heptadecenoyl-[ACP] + H+ + NADPH → heptadecanoyl-[ACP] + NADP+  (system)

Subsystem: Fatty acid biosynthesis (odd-chain)